A KEGG organism pathway
Organism: Thermaerobacillus caldiproteolyticus (Prokaryotes > Bacteria > Bacilli > Thermaerobacillus) (part 2 of 2)
Derived from the reference map by orthology, which does not show that the pathway is active here.

[Further reactions]
Nitrite <=> Ammonia. Ammonia + 2 H2O + 6 Oxidized ferredoxin <=> Nitrite + 6 Reduced ferredoxin + 6 H+ (R00790, EC 1.7.7.1). Catalysed by ferredoxin-nitrite reductase: ISX45_18075.
Thiosulfate <=> Tetrathionate. 2 Thiosulfate + Decylubiquinone <=> Tetrathionate + Decylubiquinol (R07177, EC 1.8.5.2). Catalysed by thiosulfate dehydrogenase (quinone) large subunit: ISX45_08550.
(Z)-But-2-ene-1,2,3-tricarboxylate <=> (2S,3R)-3-Hydroxybutane-1,2,3-tricarboxylate. (2S,3R)-3-Hydroxybutane-1,2,3-tricarboxylate <=> (Z)-But-2-ene-1,2,3-tricarboxylate + H2O (R04425, EC 4.2.1.99). Catalysed by aconitate hydratase A / 2-methylisocitrate dehydratase: acnA.
Acetaldehyde <=> Acetate. Acetaldehyde + NAD+ + H2O <=> Acetate + NADH + H+ (R00710, EC 1.2.1.3). Catalysed by aldehyde dehydrogenase (NAD+): ISX45_07470, ISX45_08275.
Acetaldehyde <=> Acetate. Acetaldehyde + NADP+ + H2O <=> Acetate + NADPH + H+ (R00711, EC 1.2.1.-). Catalysed by aldehyde dehydrogenase: ISX45_14610.
Glycolate <=> Glyoxylate. Glycolate + Oxygen <=> Glyoxylate + Hydrogen peroxide (R00475, EC 1.1.3.15). Catalysed by glycolate dehydrogenase FAD-linked subunit: ISX45_05835; glycolate dehydrogenase FAD-binding subunit: ISX45_05825; glycolate dehydrogenase iron-sulfur subunit: ISX45_05830.
Glycolate <=> Glyoxylate. Glycolate + Acceptor <=> Glyoxylate + Reduced acceptor (R00476, EC 1.1.99.14). Catalysed by glycolate dehydrogenase FAD-linked subunit: ISX45_05835; glycolate dehydrogenase FAD-binding subunit: ISX45_05825; glycolate dehydrogenase iron-sulfur subunit: ISX45_05830.
Glycolate <=> Glyoxylate. Glycolate + NAD+ <=> Glyoxylate + NADH + H+ (R00717, EC 1.1.1.26). Catalysed by glyoxylate reductase: ISX45_13255.
(S)-Malate <=> Glyoxylate. (S)-Malate + CoA <=> Acetyl-CoA + H2O + Glyoxylate (R00472, EC 2.3.3.9). Catalysed by malate synthase: ISX45_05840.
Pyruvate <=> Phosphoenolpyruvate. ATP + Pyruvate <=> ADP + Phosphoenolpyruvate (R00200, EC 2.7.1.40). Catalysed by pyruvate kinase: pyk (ISX45_10890), pyk (ISX45_11985), ISX45_13500.
Pyruvate <=> Acetyl-CoA. Pyruvate + CoA + NAD+ <=> Acetyl-CoA + CO2 + NADH + H+ (R00209, EC 1.2.1.104). Catalysed by pyruvate dehydrogenase E1 component subunit alpha: pdhA (ISX45_02550); pyruvate dehydrogenase E1 component subunit beta: pdhB (ISX45_02555); dihydrolipoyl dehydrogenase: lpdA (ISX45_02565), lpdA (ISX45_08195), lpdA (ISX45_09895); pyruvate dehydrogenase E2 component (dihydrolipoyllysine-residue acetyltransferase): ISX45_02560, ISX45_04805.
Pyruvate <=> Acetyl-CoA. Acetyl-CoA + Formate <=> CoA + Pyruvate (R00212, EC 2.3.1.54). Catalysed by formate C-acetyltransferase: pflB (ISX45_15355).
Succinate semialdehyde <=> Succinate. Succinate semialdehyde + NAD+ + H2O <=> Succinate + NADH + H+ (R00713, EC 1.2.1.16). Catalysed by succinate-semialdehyde dehydrogenase / glutarate-semialdehyde dehydrogenase: ISX45_06340.
Succinate semialdehyde <=> Succinate. Succinate semialdehyde + NADP+ + H2O <=> Succinate + NADPH + H+ (R00714, EC 1.2.1.16, 1.2.1.79). Catalysed by succinate-semialdehyde dehydrogenase / glutarate-semialdehyde dehydrogenase: ISX45_06340.
(S)-3-Hydroxybutanoyl-CoA <=> Acetoacetyl-CoA. (S)-3-Hydroxybutanoyl-CoA + NADP+ <=> Acetoacetyl-CoA + NADPH + H+ (R01976, EC 1.1.1.157). Catalysed by 3-hydroxybutyryl-CoA dehydrogenase: ISX45_02340, ISX45_03970, ISX45_08270, ISX45_15090.
L-Glutamate <=> L-Glutamine. 2 L-Glutamate + NADP+ <=> L-Glutamine + 2-Oxoglutarate + NADPH + H+ (R00114, EC 1.4.1.13). Catalysed by glutamate synthase (NADPH) large chain: gltB, ISX45_18460; glutamate synthase (NADPH) small chain: ISX45_04655.
L-Glutamate <=> 2-Oxoglutarate. L-Glutamate + NAD+ + H2O <=> 2-Oxoglutarate + Ammonia + NADH + H+ (R00243, EC 1.4.1.2). Catalysed by glutamate dehydrogenase: ISX45_09175.
2-Oxoglutarate <=> Succinyl-CoA. 2-Oxoglutarate + CoA + NAD+ <=> Succinyl-CoA + CO2 + NADH + H+ (R08549, EC 1.2.1.105). Catalysed by 2-oxoglutarate dehydrogenase E1 component: ISX45_06475; dihydrolipoyl dehydrogenase: lpdA; 2-oxoglutarate dehydrogenase E2 component (dihydrolipoamide succinyltransferase): odhB (ISX45_06470).
4-Aminobutanoate <=> Succinate semialdehyde. 4-Aminobutanoate + 2-Oxoglutarate <=> Succinate semialdehyde + L-Glutamate (R01648, EC 2.6.1.19). Catalysed by 4-aminobutyrate aminotransferase: ISX45_05140; 4-aminobutyrate aminotransferase / (S)-3-amino-2-methylpropionate transaminase / 5-aminovalerate transaminase: gabT.
L-Glutamyl-tRNA(Glu) <=> (S)-4-Amino-5-oxopentanoate. L-Glutamyl-tRNA(Glu) + NADPH + H+ <=> (S)-4-Amino-5-oxopentanoate + tRNA(Glu) + NADP+ (R04109, EC 1.2.1.70). Catalysed by glutamyl-tRNA reductase: ISX45_11480.
(S)-4-Amino-5-oxopentanoate <=> 5-Aminolevulinate. 5-Aminolevulinate <=> (S)-4-Amino-5-oxopentanoate (R02272, EC 5.4.3.8). Catalysed by glutamate-1-semialdehyde 2,1-aminomutase: hemL (ISX45_11455), ISX45_18465.
5-Aminolevulinate <=> Porphobilinogen. 2 5-Aminolevulinate <=> Porphobilinogen + 2 H2O (R00036, EC 4.2.1.24). Catalysed by porphobilinogen synthase: hemB (ISX45_11460).
Porphobilinogen <=> Hydroxymethylbilane. 4 Porphobilinogen + H2O <=> Hydroxymethylbilane + 4 Ammonia (R00084, EC 2.5.1.61). Catalysed by hydroxymethylbilane synthase: hemC (ISX45_11470).
Hydroxymethylbilane <=> Uroporphyrinogen III. Hydroxymethylbilane <=> Uroporphyrinogen III + H2O (R03165, EC 4.2.1.75). Catalysed by uroporphyrinogen-III synthase: ISX45_05520, ISX45_11465.
Uroporphyrinogen III <=> Precorrin 2. 2 S-Adenosyl-L-methionine + Uroporphyrinogen III <=> 2 S-Adenosyl-L-homocysteine + Precorrin 2 (R03194, EC 2.1.1.107). Catalysed by uroporphyrin-III C-methyltransferase: cobA (ISX45_05680), cobA (ISX45_18065).
Isocitrate <=> Glyoxylate. Isocitrate <=> Succinate + Glyoxylate (R00479, EC 4.1.3.1). Catalysed by isocitrate/methylisocitrate lyase: aceA (ISX45_00775).
3-Phospho-D-glycerate <=> 3-Phosphonooxypyruvate. 3-Phospho-D-glycerate + NAD+ <=> 3-Phosphonooxypyruvate + NADH + H+ (R01513, EC 1.1.1.95). Catalysed by D-3-phosphoglycerate dehydrogenase / 2-oxoglutarate reductase: ISX45_09275.
Glycerone phosphate <=> Methylglyoxal. Glycerone phosphate <=> Methylglyoxal + Orthophosphate (R01016, EC 4.2.3.3). Catalysed by methylglyoxal synthase: mgsA (ISX45_08885).
D-Ribose 5-phosphate <=> 5-Phospho-alpha-D-ribose 1-diphosphate. ATP + D-Ribose 5-phosphate <=> AMP + 5-Phospho-alpha-D-ribose 1-diphosphate (R01049, EC 2.7.6.1). Catalysed by ribose-phosphate pyrophosphokinase: ISX45_15925.
L-Serine <=> O-Acetyl-L-serine. L-Serine + Acetyl-CoA <=> O-Acetyl-L-serine + CoA (R00586, EC 2.3.1.30). Catalysed by serine O-acetyltransferase: cysE (ISX45_16210).
Hydrogen sulfide + O-Acetyl-L-serine <=> Acetate + L-Cysteine. O-Acetyl-L-serine + Hydrogen sulfide <=> L-Cysteine + Acetate (R00897, EC 2.5.1.47). Catalysed by cysteine synthase: cysK (ISX45_07495), cysK (ISX45_16040).
L-Serine <=> 5,10-Methylenetetrahydromethanopterin. L-Serine + 5,6,7,8-Tetrahydromethanopterin <=> 5,10-Methylenetetrahydromethanopterin + Glycine + H2O (R09099, EC 2.1.2.1). Catalysed by glycine hydroxymethyltransferase: ISX45_14935.
2-Phospho-D-glycerate <=> 3-Phospho-D-glycerate (R01518, EC 5.4.2.12). Catalysed by 2,3-bisphosphoglycerate-independent phosphoglycerate mutase: ISX45_13725.
alpha-D-Glucose 6-phosphate <=> beta-D-Fructose 6-phosphate (R02740, EC 5.3.1.9). Catalysed by glucose-6-phosphate isomerase: ISX45_13030.
Formate <=> CO2. Formate + NAD+ <=> H+ + CO2 + NADH (R00519, EC 1.17.1.9). Catalysed by formate dehydrogenase major subunit: fdhF (ISX45_18370).
2,3-Dihydroxytoluene <=> 2-Hydroxy-6-keto-2,4-heptadienoate. 2,3-Dihydroxytoluene + Oxygen <=> 2-Hydroxy-6-keto-2,4-heptadienoate (R04089, EC 1.13.11.2). Catalysed by catechol 2,3-dioxygenase: ISX45_00315.
S-(Hydroxymethyl)glutathione <=> S-Formylglutathione. S-(Hydroxymethyl)glutathione + NAD+ <=> S-Formylglutathione + NADH + H+ (R06983, EC 1.1.1.284). Catalysed by S-(hydroxymethyl)glutathione dehydrogenase / alcohol dehydrogenase: ISX45_01955.
D-Gluconic acid <=> 6-Phospho-D-gluconate. ATP + D-Gluconic acid <=> ADP + 6-Phospho-D-gluconate (R01737, EC 2.7.1.12). Catalysed by gluconokinase: gntK (ISX45_05085).
L-Aspartate 4-semialdehyde <=> (2S,4S)-4-Hydroxy-2,3,4,5-tetrahydrodipicolinate. L-Aspartate 4-semialdehyde + Pyruvate <=> (2S,4S)-4-Hydroxy-2,3,4,5-tetrahydrodipicolinate + H2O (R10147, EC 4.3.3.7). Catalysed by 4-hydroxy-tetrahydrodipicolinate synthase: dapA (ISX45_03655).
3-Hydroxypimeloyl-CoA <=> 3-Oxopimeloyl-CoA. 3-Hydroxypimeloyl-CoA + NAD+ <=> 3-Oxopimeloyl-CoA + NADH + H+ (R05305, EC 1.1.1.35). Catalysed by 3-hydroxyacyl-CoA dehydrogenase: ISX45_13445.
3-Oxopimeloyl-CoA <=> Glutaryl-CoA. 3-Oxopimeloyl-CoA + CoA <=> Glutaryl-CoA + Acetyl-CoA (R05586, EC 2.3.1.16). Catalysed by acetyl-CoA acyltransferase: ISX45_03975, ISX45_13440.
Ammonia <=> L-Glutamine. ATP + L-Glutamate + Ammonia <=> ADP + Orthophosphate + L-Glutamine (R00253, EC 6.3.1.2). Catalysed by glutamine synthetase: glnA (ISX45_04000), ISX45_06765.
3'-Phosphoadenylyl sulfate <=> Adenylyl sulfate. 3'-Phosphoadenylyl sulfate + H2O <=> Adenylyl sulfate + Orthophosphate (R00508, EC 3.1.3.7). Catalysed by bifunctional oligoribonuclease and PAP phosphatase NrnA: ISX45_12030.
O-Succinyl-L-homoserine + Hydrogen sulfide <=> L-Homocysteine + Succinate (R01288, EC 2.5.1.48). Catalysed by cystathionine gamma-synthase: ISX45_01830.
Thiosulfate <=> Sulfite. Thiosulfate + Cyanide ion <=> Sulfite + Thiocyanate (R01931, EC 2.8.1.1). Catalysed by thiosulfate/3-mercaptopyruvate sulfurtransferase: ISX45_07360.
D-Glucose 1-phosphate <=> UDP-glucose. UTP + D-Glucose 1-phosphate <=> Diphosphate + UDP-glucose (R00289, EC 2.7.7.9). Catalysed by UTP--glucose-1-phosphate uridylyltransferase: ISX45_01700, galU (ISX45_08350), galU (ISX45_14365).
UDP-glucose <=> UDP-glucuronate. UDP-glucose + H2O + 2 NAD+ <=> UDP-glucuronate + 2 NADH + 2 H+ (R00286, EC 1.1.1.22). Catalysed by UDPglucose 6-dehydrogenase: ISX45_01695, ISX45_14525.
Ethanol <=> Acetaldehyde. Ethanol + NAD+ <=> Acetaldehyde + NADH + H+ (R00754, EC 1.1.1.1). Catalysed by S-(hydroxymethyl)glutathione dehydrogenase / alcohol dehydrogenase: ISX45_01955; acetaldehyde dehydrogenase / alcohol dehydrogenase: adhE; alcohol dehydrogenase, propanol-preferring: adhP (ISX45_14985).
D-Fructose 1-phosphate <=> Glycerone phosphate. D-Fructose 1-phosphate <=> Glycerone phosphate + D-Glyceraldehyde (R02568, EC 4.1.2.13). Catalysed by fructose-bisphosphate aldolase, class II: ISX45_15040.
alpha-D-Glucose <=> beta-D-Glucose (R01602, EC 5.1.3.3). Catalysed by aldose 1-epimerase: ISX45_05275.
beta-D-Glucose <=> beta-D-Glucose 6-phosphate. ATP + beta-D-Glucose <=> ADP + beta-D-Glucose 6-phosphate (R01600, EC 2.7.1.2). Catalysed by glucokinase: ISX45_10410.
alpha-D-Glucose <=> alpha-D-Glucose 6-phosphate. ATP + alpha-D-Glucose <=> ADP + alpha-D-Glucose 6-phosphate (R01786, EC 2.7.1.2). Catalysed by glucokinase: ISX45_10410.
D-Glucose 1-phosphate <=> alpha-D-Glucose 6-phosphate (R00959, EC 5.4.2.2). Catalysed by phosphoglucomutase: ISX45_00210.
Butanal <=> Butanoyl-CoA. Butanal + CoA + NAD+ <=> Butanoyl-CoA + NADH + H+ (R01172, EC 1.2.1.10). Catalysed by acetaldehyde dehydrogenase / alcohol dehydrogenase: adhE.
Butanoyl-CoA <=> Crotonoyl-CoA. Butanoyl-CoA + FAD <=> FADH2 + Crotonoyl-CoA (R01175, EC 1.3.8.1). Catalysed by butyryl-CoA dehydrogenase: ISX45_15080.
Benzoyl phosphate <=> Benzoate. Benzoyl phosphate + H2O <=> Benzoate + Orthophosphate (R01421, EC 3.6.1.7). Catalysed by acylphosphatase: ISX45_18050.
L-Homoserine <=> O-Phospho-L-homoserine. ATP + L-Homoserine <=> ADP + O-Phospho-L-homoserine (R01771, EC 2.7.1.39). Catalysed by homoserine kinase: ISX45_13240.
O-Phospho-L-homoserine <=> L-Threonine. O-Phospho-L-homoserine + H2O <=> L-Threonine + Orthophosphate (R01466, EC 4.2.3.1). Catalysed by threonine synthase: ISX45_04550, ISX45_13245.
L-Homoserine <=> L-Aspartate 4-semialdehyde. L-Homoserine + NAD+ <=> L-Aspartate 4-semialdehyde + NADH + H+ (R01773, EC 1.1.1.3). Catalysed by homoserine dehydrogenase: ISX45_13250.
L-Homoserine <=> L-Aspartate 4-semialdehyde. L-Homoserine + NADP+ <=> L-Aspartate 4-semialdehyde + NADPH + H+ (R01775, EC 1.1.1.3). Catalysed by homoserine dehydrogenase: ISX45_13250.
L-Homoserine <=> O-Succinyl-L-homoserine. Succinyl-CoA + L-Homoserine <=> CoA + O-Succinyl-L-homoserine (R01777, EC 2.3.1.46). Catalysed by homoserine O-acetyltransferase/O-succinyltransferase: ISX45_04695; homoserine O-succinyltransferase/O-acetyltransferase: metA (ISX45_05700).
(S)-Lactate <=> Pyruvate. (S)-Lactate + NAD+ <=> Pyruvate + NADH + H+ (R00703, EC 1.1.1.27). Catalysed by L-lactate dehydrogenase: ISX45_12880.
N-Succinyl-LL-2,6-diaminoheptanedioate <=> LL-2,6-Diaminoheptanedioate. N-Succinyl-LL-2,6-diaminoheptanedioate + H2O <=> Succinate + LL-2,6-Diaminoheptanedioate (R02734, EC 3.5.1.18). Catalysed by succinyl-diaminopimelate desuccinylase: pepV (ISX45_12355).
LL-2,6-Diaminoheptanedioate <=> meso-2,6-Diaminoheptanedioate (R02735, EC 5.1.1.7). Catalysed by diaminopimelate epimerase: ISX45_13210.
meso-2,6-Diaminoheptanedioate <=> L-Lysine. meso-2,6-Diaminoheptanedioate <=> L-Lysine + CO2 (R00451, EC 4.1.1.20). Catalysed by diaminopimelate decarboxylase: lysA (ISX45_09540).
D-Fructose <=> D-Fructose 1-phosphate. Protein N(pi)-phospho-L-histidine + D-Fructose <=> Protein histidine + D-Fructose 1-phosphate (R03232, EC 2.7.1.202). Catalysed by fructose PTS system EIIA component: ISX45_15395; fructose PTS system EIIBC or EIIC component: ISX45_05470.
D-Allose 6-phosphate <=> D-Allulose 6-phosphate (R09030, EC 5.3.1.6). Catalysed by ribose 5-phosphate isomerase B: rpiB.
3-Hydroxy-3-(4-methylpent-3-en-1-yl)glutaryl-CoA <=> 7-Methyl-3-oxo-6-octenoyl-CoA. 3-Hydroxy-3-(4-methylpent-3-en-1-yl)glutaryl-CoA <=> 7-Methyl-3-oxo-6-octenoyl-CoA + Acetate (R08090, EC 4.1.3.4). Catalysed by hydroxymethylglutaryl-CoA lyase: ISX45_06990.
7-Methyl-3-oxo-6-octenoyl-CoA <=> 5-Methylhex-4-enoyl-CoA + Acetyl-CoA. 7-Methyl-3-oxo-6-octenoyl-CoA + CoA <=> 5-Methylhex-4-enoyl-CoA + Acetyl-CoA (R08091, EC 2.3.1.16). Catalysed by acetyl-CoA acyltransferase: ISX45_03975, ISX45_13440.
(2E)-5-Methylhexa-2,4-dienoyl-CoA <=> 3-Hydroxy-5-methylhex-4-enoyl-CoA. (2E)-5-Methylhexa-2,4-dienoyl-CoA + H2O <=> 3-Hydroxy-5-methylhex-4-enoyl-CoA (R08093, EC 4.2.1.17). Catalysed by enoyl-CoA hydratase: ISX45_08285.
5-Methyl-3-oxo-4-hexenoyl-CoA <=> 3-Methylcrotonyl-CoA. 5-Methyl-3-oxo-4-hexenoyl-CoA + CoA <=> 3-Methylcrotonyl-CoA + Acetyl-CoA (R08095, EC 2.3.1.16). Catalysed by acetyl-CoA acyltransferase: ISX45_03975, ISX45_13440.
O-Phospho-L-serine <=> 3-Phosphonooxypyruvate. O-Phospho-L-serine + 2-Oxoglutarate <=> 3-Phosphonooxypyruvate + L-Glutamate (R04173, EC 2.6.1.52). Catalysed by phosphoserine aminotransferase: serC (ISX45_00575).
2,3,4,5-Tetrahydrodipicolinate <=> (2S,4S)-4-Hydroxy-2,3,4,5-tetrahydrodipicolinate. 2,3,4,5-Tetrahydrodipicolinate + NAD+ + H2O <=> (2S,4S)-4-Hydroxy-2,3,4,5-tetrahydrodipicolinate + NADH + H+ (R04198, EC 1.17.1.8). Catalysed by 4-hydroxy-tetrahydrodipicolinate reductase: ISX45_08890.
2,3,4,5-Tetrahydrodipicolinate <=> (2S,4S)-4-Hydroxy-2,3,4,5-tetrahydrodipicolinate. 2,3,4,5-Tetrahydrodipicolinate + NADP+ + H2O <=> (2S,4S)-4-Hydroxy-2,3,4,5-tetrahydrodipicolinate + NADPH + H+ (R04199, EC 1.17.1.8). Catalysed by 4-hydroxy-tetrahydrodipicolinate reductase: ISX45_08890.
N-Succinyl-LL-2,6-diaminoheptanedioate <=> N-Succinyl-2-L-amino-6-oxoheptanedioate. N-Succinyl-LL-2,6-diaminoheptanedioate + 2-Oxoglutarate <=> N-Succinyl-2-L-amino-6-oxoheptanedioate + L-Glutamate (R04475, EC 2.6.1.17). Catalysed by acetylornithine/N-succinyldiaminopimelate aminotransferase: ISX45_01470.
3-Sulfocatechol <=> 2-Hydroxymuconate. 3-Sulfocatechol + Oxygen + H2O <=> 2-Hydroxymuconate + Sulfite (R07795, EC 1.13.11.2). Catalysed by catechol 2,3-dioxygenase: ISX45_00315.
Chloroacetaldehyde <=> Chloroacetic acid. Chloroacetaldehyde + NAD+ + H2O <=> Chloroacetic acid + NADH + H+ (R05286, EC 1.2.1.3). Catalysed by aldehyde dehydrogenase (NAD+): ISX45_07470, ISX45_08275.
trans-3-Chloro-2-propene-1-ol <=> trans-3-Chloroallyl aldehyde. trans-3-Chloro-2-propene-1-ol + NAD+ <=> trans-3-Chloroallyl aldehyde + NADH + H+ (R05233, EC 1.1.1.1). Catalysed by S-(hydroxymethyl)glutathione dehydrogenase / alcohol dehydrogenase: ISX45_01955; acetaldehyde dehydrogenase / alcohol dehydrogenase: adhE; alcohol dehydrogenase, propanol-preferring: adhP.
trans-3-Chloroallyl aldehyde <=> trans-3-Chloroacrylic acid. trans-3-Chloroallyl aldehyde + H2O <=> trans-3-Chloroacrylic acid + 2 H+ (R05237, EC 1.2.1.3). Catalysed by aldehyde dehydrogenase (NAD+): ISX45_07470, ISX45_08275.
cis-3-Chloro-2-propene-1-ol <=> cis-3-Chloroallyl aldehyde. cis-3-Chloro-2-propene-1-ol + NAD+ <=> cis-3-Chloroallyl aldehyde + NADH + H+ (R05234, EC 1.1.1.1). Catalysed by S-(hydroxymethyl)glutathione dehydrogenase / alcohol dehydrogenase: ISX45_01955; acetaldehyde dehydrogenase / alcohol dehydrogenase: adhE; alcohol dehydrogenase, propanol-preferring: adhP.
cis-3-Chloroallyl aldehyde <=> cis-3-Chloroacrylic acid. cis-3-Chloroallyl aldehyde + H2O <=> cis-3-Chloroacrylic acid + 2 H+ (R05238, EC 1.2.1.3). Catalysed by aldehyde dehydrogenase (NAD+): ISX45_07470, ISX45_08275.
3-Vinylcatechol <=> 2-Hydroxy-6-oxoocta-2,4,7-trienoate. 3-Vinylcatechol + Oxygen <=> 2-Hydroxy-6-oxoocta-2,4,7-trienoate (R05404, EC 1.13.11.2). Catalysed by catechol 2,3-dioxygenase: ISX45_00315.
Benzoylacetyl-CoA <=> Benzoyl-CoA. Benzoylacetyl-CoA + CoA <=> Benzoyl-CoA + Acetyl-CoA (R05506, EC 2.3.1.16). Catalysed by acetyl-CoA acyltransferase: ISX45_03975, ISX45_13440.
4-Chlorocatechol <=> 5-Chloro-2-hydroxymuconic semialdehyde. 4-Chlorocatechol + Oxygen <=> 5-Chloro-2-hydroxymuconic semialdehyde (R05406, EC 1.13.11.2). Catalysed by catechol 2,3-dioxygenase: ISX45_00315.
1-Hydroxymethylnaphthalene <=> 1-Naphthaldehyde. 1-Hydroxymethylnaphthalene + NAD+ <=> 1-Naphthaldehyde + NADH + H+ (R06917, EC 1.1.1.1). Catalysed by S-(hydroxymethyl)glutathione dehydrogenase / alcohol dehydrogenase: ISX45_01955; acetaldehyde dehydrogenase / alcohol dehydrogenase: adhE; alcohol dehydrogenase, propanol-preferring: adhP.
(2-Naphthyl)methanol <=> 2-Naphthaldehyde. (2-Naphthyl)methanol + NAD+ <=> 2-Naphthaldehyde + NADH + H+ (R06927, EC 1.1.1.1). Catalysed by S-(hydroxymethyl)glutathione dehydrogenase / alcohol dehydrogenase: ISX45_01955; acetaldehyde dehydrogenase / alcohol dehydrogenase: adhE; alcohol dehydrogenase, propanol-preferring: adhP.
Phenylacetonitrile <=> Phenylacetic acid. Phenylacetonitrile + 2 H2O <=> Phenylacetic acid + Ammonia (R07855, EC 3.5.5.1). Catalysed by nitrilase: ISX45_05905.
3-Hydroxy-5-oxohexanoate <=> 3-Hydroxy-5-oxohexanoyl-CoA. 3-Hydroxy-5-oxohexanoate + Acetyl-CoA <=> 3-Hydroxy-5-oxohexanoyl-CoA + Acetate (R07832, EC 2.8.3.8). Catalysed by acetate CoA/acetoacetate CoA-transferase alpha subunit: ISX45_07275; acetate CoA/acetoacetate CoA-transferase beta subunit: ISX45_07270.
Benzonitrile <=> Benzoate. Benzonitrile + 2 H2O <=> Benzoate + Ammonia (R05591, EC 3.5.5.1). Catalysed by nitrilase: ISX45_05905.
scyllo-Inositol <=> 2,4,6/3,5-Pentahydroxycyclohexanone. scyllo-Inositol + NADP+ <=> 2,4,6/3,5-Pentahydroxycyclohexanone + NADPH + H+ (R09954, EC 1.1.1.-). Catalysed by scyllo-inositol 2-dehydrogenase (NADP+): ISX45_14685.
Methanesulfonic acid <=> Sulfite. Methanesulfonic acid + Reduced FMN + Oxygen <=> FMN + Sulfite + H2O + Formaldehyde (R10206, EC 1.14.14.34, 1.14.14.5). Catalysed by FMN reductase: ssuE (ISX45_11680), ssuE (ISX45_16965); alkanesulfonate monooxygenase: ssuD (ISX45_11675).
3,24-Dioxocholest-4-en-26-oyl-CoA <=> 3-Oxochol-4-en-24-oyl-CoA. 3,24-Dioxocholest-4-en-26-oyl-CoA + CoA <=> 3-Oxochol-4-en-24-oyl-CoA + Propanoyl-CoA (R13467, EC 2.3.1.16). Catalysed by acetyl-CoA acyltransferase: ISX45_03975, ISX45_13440.
3,22-Dioxochol-4-en-24-oyl-CoA <=> 3-Oxopregnene-20-carboxyl-CoA. 3,22-Dioxochol-4-en-24-oyl-CoA + CoA <=> 3-Oxopregnene-20-carboxyl-CoA + Acetyl-CoA (R13471, EC 2.3.1.16). Catalysed by acetyl-CoA acyltransferase: ISX45_03975, ISX45_13440.
3-[(3aS,4S,5R,7aS)-5-Hydroxy-7a-methyl-1-oxooctahydro-1H-inden-4-yl]-3-oxopropanoyl-CoA <=> (3aS,4S,5R,7aS)-5-Hydroxy-7a-methyl-1-oxooctahydro-1H-indene-4-carboxyl-CoA + Acetyl-CoA. 3-[(3aS,4S,5R,7aS)-5-Hydroxy-7a-methyl-1-oxooctahydro-1H-inden-4-yl]-3-oxopropanoyl-CoA + CoA <=> (3aS,4S,5R,7aS)-5-Hydroxy-7a-methyl-1-oxooctahydro-1H-indene-4-carboxyl-CoA + Acetyl-CoA (R13479, EC 2.3.1.16). Catalysed by acetyl-CoA acyltransferase: ISX45_03975, ISX45_13440.
9-Carboxy-6-methyl-3,7-dioxononanoyl-CoA <=> 7-Carboxy-4-methyl-5-oxoheptanoyl-CoA. 9-Carboxy-6-methyl-3,7-dioxononanoyl-CoA + CoA <=> 7-Carboxy-4-methyl-5-oxoheptanoyl-CoA + Acetyl-CoA (R13483, EC 2.3.1.16). Catalysed by acetyl-CoA acyltransferase: ISX45_03975, ISX45_13440.

[Other genes on the map]
ISX45_00295: (2Fe-2S)-binding protein [K04755]
ISX45_15295: LLM class flavin-dependent oxidoreductase [K17228; EC 1.14.14.35]
sfnG (ISX45_16970): dimethyl sulfone monooxygenase SfnG [K17228; EC 1.14.14.35]

The pathway described above: Microbial metabolism in diverse environments - Thermaerobacillus caldiproteolyticus
KEGG pathway acai01120

[Modules complete in this genome]
Formaldehyde assimilation, ribulose monophosphate pathway (M00345)
Pentose phosphate pathway, non-oxidative phase, fructose-6P => ribose-5P (M00007)
Phosphate acetyltransferase-acetate kinase pathway, acetyl-CoA => acetate (M00579)
